Cardiolipin Biosynthesis CL(i-13:0/a-15:0/a-25:0/i-16:0)[rac] (SMP0417572)

Organism: Mus musculus
Category: Metabolite Pathway / Metabolic

Summary
Cardiolipin (CL) is an important component of the inner mitochondrial membrane where it constitutes about 20% of the total lipid composition. It is essential for the optimal function of numerous enzymes that are involved in mitochondrial energy metabolism (Wikipedia). Cardiolipin biosynthesis occurs mainly in the mitochondria, but there also exists an alternative synthesis route for CDP-diacylglycerol that takes place in the endoplasmic reticulum. This second route may supplement this pathway. All membrane-localized enzymes are coloured dark green in the image. First, dihydroxyacetone phosphate (or glycerone phosphate) from glycolysis is used by the cytosolic enzyme glycerol-3-phosphate dehydrogenase [NAD(+)] to synthesize sn-glycerol 3-phosphate. Second, the mitochondrial outer membrane enzyme glycerol-3-phosphate acyltransferase esterifies an acyl-group to the sn-1 position of sn-glycerol 3-phosphate to form 1-acyl-sn-glycerol 3-phosphate (lysophosphatidic acid or LPA). Third, the enzyme 1-acyl-sn-glycerol-3-phosphate acyltransferase converts LPA into phosphatidic acid (PA or 1,2-diacyl-sn-glycerol 3-phosphate) by esterifying an acyl-group to the sn-2 position of the glycerol backbone. PA is then transferred to the inner mitochondrial membrane to continue cardiolipin synthesis. Fourth, magnesium-dependent phosphatidate cytidylyltransferase catalyzes the conversion of PA into CDP-diacylglycerol. Fifth, CDP-diacylglycerol--glycerol-3-phosphate 3-phosphatidyltransferase synthesizes phosphatidylglycerophosphate (PGP). Sixth, phosphatidylglycerophosphatase and protein-tyrosine phosphatase dephosphorylates PGP to form phosphatidylglycerol (PG). Last, cardiolipin synthase catalyzes the synthesis of cardiolipin by transferring a phosphatidyl group from a second CDP-diacylglycerol to PG. It requires a divalent metal cation cofactor.

References
PMID 3027100, PMID 3755721, PMID 3015943, PMID 1721057, PMID 16682971, PMID 16141072